Streptomycin biosynthesis in Gardnerella vaginalis
Subsystem of 2702.521 (emmamglass/bacterialvaginosis_interactions), a genome-scale metabolic model of Gardnerella vaginalis. It holds 6 reactions and 8 genes.
The model file names no subsystems; reactions are grouped by the subsystem or pathway that their identifiers have in BiGG, VMH, KEGG or MetaCyc, so a group may be only a fragment of its pathway.
Gene identifiers with a prefix, such as gvg:HMPREF0421_20897, appear to be sequence matches in KEGG and can belong to other species.

1. Hexokinase (rxn34232_c), EC 2.7.1.1, 2.7.1.2
   D-Glucose + ATP <-> D-glucose-6-phosphate + ADP + H+  (cytosol)
   Genes: gvg:HMPREF0421_20897 or pmo:Pmob_0855 or gvg:HMPREF0421_20174

2. 1D-myo-inositol-3-phosphate lyase (isomerizing) (rxn38174_c), EC 5.5.1.4
   6-O-phosphonato-alpha-D-glucopyranose -> Inositol 3-phosphate  (cytosol)
   Genes: gvg:HMPREF0421_20264

3. Myo-Inositol-1(Or 4)-Monophosphatase (rxn28001_c), EC 3.1.3.25
   Inositol 3-phosphate + H2O -> Phosphate + L-Inositol  (cytosol)
   Genes: gvg:HMPREF0421_20796

4. Dttp:Alpha-D-Glucose-1-Phosphate Thymidylyltransferase (rxn33715_c), EC 2.7.7.24
   TTP + Glucose-1-phosphate <-> PPi + dTDPglucose  (cytosol)
   Genes: gvg:HMPREF0421_20399

5. Dtdp-Glucose 4,6-Dehydratase (rxn33182_c), EC 4.2.1.46
   dTDPglucose -> H2O + dTDP-4-oxo-6-deoxy-D-glucose  (cytosol)
   Genes: gvh:HMPREF9231_1155

6. dTDP-4-dehydro-6-deoxy-D-glucose 3,5-epimerase (rxn02000_c), EC 5.1.3.13
   dTDP-4-oxo-6-deoxy-D-glucose <-> dTDP-4-oxo-L-rhamnose  (cytosol)
   Genes: mhos:CXR34_13810